Cysteine Metabolism in Vibrio genomosp F10 str ZF 129
Subsystem of EMBL GEMs Vibrio genomosp F10 str ZF 129, a genome-scale metabolic model of Vibrio genomosp F10 str ZF 129. It holds 12 reactions and 28 genes.
The model file names no subsystems; reactions are grouped by the subsystem or pathway that their identifiers have in BiGG, VMH, KEGG or MetaCyc, so a group may be only a fragment of its pathway.

1. Alanyl aminopeptidase (cys-gly) (AMPTASECG), EC 3.4.13.18
   Cys-Gly + H2O → L-Cysteine + Glycine  (cytosol)
   Genes: WP_017039313.1 or WP_017039580.1 or WP_017041158.1 or WP_017041161.1 or WP_017041215.1

2. Cysteine Desulfhydrase (CYSDS), EC 4.4.1.8
   L-Cysteine + H2O → Hydrogen sulfide + Ammonium + Pyruvate  (cytosol)
   Genes: WP_017034596.1 or WP_017037786.1

3. Cysteine synthase (CYSS), EC 2.5.1.65
   O-Acetyl-L-serine + Hydrogen sulfide → Acetate + L-Cysteine + H+  (cytosol)
   Genes: WP_017035231.1 or WP_017041854.1

4. Cysteine desulfurase (CYSDSF)
   L-Cysteine → L-Alanine + Sulfur  (cytosol)
   Genes: WP_017041158.1

5. Sulfate adenyltransferase (SADT2), EC 2.7.7.4
   ATP + GTP + H2O + Sulfate → Adenosine 5'-phosphosulfate + GDP + Phosphate + Diphosphate  (cytosol)
   Genes: WP_017035803.1 or (WP_017036053.1 and WP_017036054.1)

6. Adenylyl-sulfate kinase (ADSK), EC 2.7.1.25
   Adenosine 5'-phosphosulfate + ATP → ADP + H+ + 3'-Phosphoadenylyl sulfate  (cytosol)
   Genes: WP_017039275.1 or WP_017040459.1 or WP_017040694.1

7. Phosphoadenylyl-sulfate reductase (thioredoxin) (PAPSR), EC 1.8.4.8
   3'-Phosphoadenylyl sulfate + Reduced thioredoxin → 2 H+ + Adenosine 3',5'-bisphosphate + Sulfite + Oxidized thioredoxin  (cytosol)
   Genes: WP_017035825.1 or WP_017036005.1 or WP_017036604.1 or (WP_017035825.1 and WP_017036005.1) or (WP_017035825.1 and WP_017036604.1)

8. 3',5'-bisphosphate nucleotidase (BPNT), EC 3.1.3.7
   H2O + Adenosine 3',5'-bisphosphate → AMP + Phosphate  (cytosol)
   Genes: WP_017036293.1

9. Sulfite reductase  NADPH2 (SULR), EC 1.8.1.2
   5 H+ + 3 NADPH + Sulfite → 3 H2O + Hydrogen sulfide + 3 NADP+  (cytosol)
   Genes: WP_017034370.1 or (WP_017038476.1 and WP_017041476.1)

10. Phosphoadenylyl-sulfate reductase (glutaredoxin) (PAPSR2), EC 1.8.4.8
   Glutaredoxin (reduced) + 3'-Phosphoadenylyl sulfate → Glutaredoxin (oxidized) + 2 H+ + Adenosine 3',5'-bisphosphate + Sulfite  (cytosol)
   Genes: WP_017033132.1 or WP_017033784.1 or WP_017035825.1 or WP_017040594.1 or (WP_017033132.1 and WP_017035825.1) or (WP_017033784.1 and WP_017035825.1) or (WP_017035825.1 and WP_017037581.1)

11. Serine O-acetyltransferase (SERAT), EC 2.3.1.30
   Acetyl-CoA + L-Serine ⇌ O-Acetyl-L-serine + CoA  (cytosol)
   Genes: WP_017038301.1

12. O-acetyl-L-serine sulfhydrylase (SLCYSS), EC 2.5.1.47
   O-Acetyl-L-serine + Thiosulfate → Acetate + S-Sulfo-L-cysteine  (cytosol)
   Genes: WP_017039323.1

Genes: WP_017039275.1, WP_017040459.1, WP_017040694.1, WP_017039313.1, WP_017039580.1, WP_017041158.1, WP_017041161.1, WP_017041215.1, WP_017036293.1, WP_017034596.1, WP_017037786.1, WP_017035231.1, WP_017041854.1, WP_017035825.1, WP_017036005.1, WP_017036604.1, WP_017033132.1, WP_017033784.1, WP_017040594.1, WP_017037581.1, WP_017035803.1, WP_017036053.1, WP_017036054.1, WP_017038301.1, WP_017039323.1, WP_017034370.1, WP_017038476.1, WP_017041476.1